Degradation of aromatic compounds - Acidovorax carolinensis P4
KEGG pathway acip01220
Organism: Acidovorax carolinensis P4 (Prokaryotes > Bacteria > Betaproteobacteria > Acidovorax)
The steps and any description are KEGG's general ones. This genome's genes are matched to them by orthology.
Only part of this genome's gene assignments is listed here.
Class: Pathway map

Microorganisms are known to be capable of degrading diverse chemical substances including man-made chemicals in the environment that are mostly aromatic compounds. This diagram illustrates combination patterns of reaction modules for biodegradation of aromatic compounds, consisting of three main types of ring dihydroxylation modules, followed by meta- or ortho-cleavage modules, together with an optional preprocessing module for converting methyl group to carboxyl group on the aromatic ring.

Catechol meta-cleavage, catechol => acetyl-CoA / 4-methylcatechol => propanoyl-CoA (module M00569, complete in this genome):
(1) Catechol => 2-Hydroxymuconate semialdehyde. Catechol + Oxygen <=> 2-Hydroxymuconate semialdehyde (R00816, EC 1.13.11.2). Catalysed by catechol 2,3-dioxygenase: CBP36_01170.
(2) 2-Hydroxymuconate semialdehyde => 2-Hydroxymuconate. Reaction R02762.
(3) 2-Hydroxymuconate => gamma-Oxalocrotonate. Reaction R03966.
(4) gamma-Oxalocrotonate => 2-Hydroxy-2,4-pentadienoate. Reaction R02602.
Alternative to steps 2-4: 2-Hydroxymuconate semialdehyde => 2-Hydroxy-2,4-pentadienoate. 2-Hydroxy-2,4-pentadienoate + Formate <=> 2-Hydroxymuconate semialdehyde + H2O (R02604, EC 3.7.1.9). Catalysed by 2-hydroxymuconate-semialdehyde hydrolase: CBP36_01195, CBP36_05920.
(5) 2-Hydroxy-2,4-pentadienoate => 4-Hydroxy-2-oxopentanoate. 2-Hydroxy-2,4-pentadienoate + H2O <=> 4-Hydroxy-2-oxopentanoate (R02601, EC 4.2.1.80). Catalysed by 2-keto-4-pentenoate hydratase: CBP36_05880, CBP36_10170.
(6) 4-Hydroxy-2-oxopentanoate => Pyruvate + Acetaldehyde. Acetaldehyde + Pyruvate <=> 4-Hydroxy-2-oxopentanoate (R00750, EC 4.1.3.39). Catalysed by 4-hydroxy 2-oxovalerate aldolase: CBP36_05870, CBP36_10185.
(7) Acetaldehyde => Acetyl-CoA. Acetaldehyde + CoA + NAD+ <=> Acetyl-CoA + NADH + H+ (R00228, EC 1.2.1.10). Catalysed by acetaldehyde dehydrogenase: CBP36_05875, CBP36_10180; acetaldehyde/propanal dehydrogenase: CBP36_01205.
(8) New starting compound: 4-Methylcatechol => 2-Hydroxy-5-methyl-cis,cis-muconic semialdehyde. 4-Methylcatechol + Oxygen <=> 2-Hydroxy-5-methyl-cis,cis-muconic semialdehyde (R05295, EC 1.13.11.2). Catalysed by catechol 2,3-dioxygenase: CBP36_01170.
(9) 2-Hydroxy-5-methyl-cis,cis-muconic semialdehyde => 2-Hydroxy-5-methyl-cis,cis-muconate. Reaction R05353.
(10) 2-Hydroxy-5-methyl-cis,cis-muconate => 2-Oxo-5-methyl-cis-muconate. Reaction R05389.
(11) 2-Oxo-5-methyl-cis-muconate => 2-Hydroxy-cis-hex-2,4-dienoate. Reaction R05374.
Alternative to steps 9-11: 2-Hydroxy-5-methyl-cis,cis-muconic semialdehyde => 2-Hydroxy-cis-hex-2,4-dienoate. 2-Hydroxy-5-methyl-cis,cis-muconic semialdehyde + H2O <=> Formate + 2-Hydroxy-cis-hex-2,4-dienoate (R05865, EC 3.7.1.9). Catalysed by 2-hydroxymuconate-semialdehyde hydrolase: CBP36_01195, CBP36_05920.
(12) 2-Hydroxy-cis-hex-2,4-dienoate => 4-Hydroxy-2-oxohexanoic acid. Reaction R05864.
(13) 4-Hydroxy-2-oxohexanoic acid => Pyruvate + Propanal. Reaction R05298.
(14) Propanal => Propanoyl-CoA. Propanal + NAD+ + CoA <=> Propanoyl-CoA + NADH + H+ (R09097, EC 1.2.1.87). Catalysed by acetaldehyde/propanal dehydrogenase: CBP36_01205.

Trans-cinnamate degradation, trans-cinnamate => acetyl-CoA (module M00545, complete in this genome):
(1) trans-Cinnamate => cis-3-(3-Carboxyethenyl)-3,5-cyclohexadiene-1,2-diol. trans-Cinnamate + Oxygen + NADH + H+ <=> cis-3-(3-Carboxyethenyl)-3,5-cyclohexadiene-1,2-diol + NAD+ (R06783, EC 1.14.12.19). Catalysed by 3-phenylpropionate/trans-cinnamate dioxygenase ferredoxin reductase component: CBP36_05895, CBP36_20885.
(2) cis-3-(3-Carboxyethenyl)-3,5-cyclohexadiene-1,2-diol => trans-2,3-Dihydroxycinnamate. Reaction R06785.
(3) From the substrate of step 1: trans-Cinnamate => trans-3-Hydroxycinnamate. Reaction R06781.
(4) trans-3-Hydroxycinnamate => trans-2,3-Dihydroxycinnamate. trans-3-Hydroxycinnamate + Oxygen + NADH + H+ <=> trans-2,3-Dihydroxycinnamate + H2O + NAD+ (R06787, EC 1.14.13.127). Catalysed by 3-(3-hydroxy-phenyl)propionate hydroxylase: CBP36_04585, CBP36_10160, CBP36_12430.
(5) trans-2,3-Dihydroxycinnamate => 2-Hydroxy-6-ketononatrienedioate. trans-2,3-Dihydroxycinnamate + Oxygen <=> 2-Hydroxy-6-ketononatrienedioate (R06788, EC 1.13.11.16). Catalysed by 2,3-dihydroxyphenylpropionate 1,2-dioxygenase: CBP36_10165.
(6) 2-Hydroxy-6-ketononatrienedioate => 2-Hydroxy-2,4-pentadienoate. 2-Hydroxy-6-ketononatrienedioate + H2O <=> 2-Hydroxy-2,4-pentadienoate + Fumarate (R06789, EC 3.7.1.14). Catalysed by 2-hydroxy-6-oxonona-2,4-dienedioate hydrolase: CBP36_07010, CBP36_10190.
(7) 2-Hydroxy-2,4-pentadienoate => 4-Hydroxy-2-oxopentanoate. Reaction R02601 (CBP36_05880, CBP36_10170), as in step 5 of module M00569.
(8) 4-Hydroxy-2-oxopentanoate => Acetaldehyde. Reaction R00750 (CBP36_05870, CBP36_10185), as in step 6 of module M00569.
(9) Acetaldehyde => Acetyl-CoA. Reaction R00228 (CBP36_05875, CBP36_10180, CBP36_01205), as in step 7 of module M00569.

Catechol ortho-cleavage, catechol => 3-oxoadipate (module M00568, complete in this genome):
(1) Catechol => cis,cis-Muconate. Catechol + Oxygen <=> cis,cis-Muconate (R00817, EC 1.13.11.1). Catalysed by catechol 1,2-dioxygenase: CBP36_08350.
(2) cis,cis-Muconate => (S)-5-Oxo-2,5-dihydrofuran-2-acetate. Reaction R06989.
(3) (S)-5-Oxo-2,5-dihydrofuran-2-acetate => 2-Oxo-2,3-dihydrofuran-5-acetate. Reaction R06990.
(4) 2-Oxo-2,3-dihydrofuran-5-acetate => 3-Oxoadipate. 2-Oxo-2,3-dihydrofuran-5-acetate + H2O <=> 3-Oxoadipate (R02991, EC 3.1.1.24). Catalysed by 3-oxoadipate enol-lactonase: CBP36_04315.

Further reactions:
2-Hydroxy-5-carboxymethylmuconate semialdehyde => 5-Carboxymethyl-2-hydroxymuconate. 2-Hydroxy-5-carboxymethylmuconate semialdehyde + NAD+ + H2O <=> 5-Carboxymethyl-2-hydroxymuconate + NADH + H+ (R04418, EC 1.1.1.312). Catalysed by 2-hydroxy-4-carboxymuconate semialdehyde hemiacetal dehydrogenase: CBP36_05705, CBP36_20295.
5-Carboxymethyl-2-hydroxymuconate <=> 5-Carboxy-2-oxohept-3-enedioate (R04379, EC 5.3.3.10). Catalysed by 5-carboxymethyl-2-hydroxymuconate isomerase: CBP36_04635.
2-Hydroxycyclohexane-1-carbonyl-CoA => 2-Oxocyclohexane-1-carbonyl-CoA. 2-Hydroxycyclohexane-1-carbonyl-CoA + NAD+ <=> 2-Oxocyclohexane-1-carbonyl-CoA + NADH + H+ (R05582, EC 1.1.1.-). Catalysed by 2-hydroxycyclohexanecarboxyl-CoA dehydrogenase: CBP36_00840.
Succinate + 2-Hydroxy-2,4-pentadienoate => 2-Hydroxy-6-oxonona-2,4-diene-1,9-dioate. 2-Hydroxy-2,4-pentadienoate + Succinate <=> 2-Hydroxy-6-oxonona-2,4-diene-1,9-dioate + H2O (R02603, EC 3.7.1.14). Catalysed by 2-hydroxy-6-oxonona-2,4-dienedioate hydrolase: CBP36_07010, CBP36_10190.
4-Methylcatechol => 3-Methyl-cis,cis-hexadienedioate. 4-Methylcatechol + Oxygen <=> 3-Methyl-cis,cis-hexadienedioate (R05299, EC 1.13.11.1). Catalysed by catechol 1,2-dioxygenase: CBP36_08350.
2-Carboxy-2,5-dihydro-5-oxofuran-2-acetate => 2-Oxo-2,3-dihydrofuran-5-acetate. 2-Carboxy-2,5-dihydro-5-oxofuran-2-acetate <=> 2-Oxo-2,3-dihydrofuran-5-acetate + CO2 (R03470, EC 4.1.1.44). Catalysed by 4-carboxymuconolactone decarboxylase: CBP36_10530.
2,3-Dihydroxytoluene => 2-Hydroxy-6-keto-2,4-heptadienoate. 2,3-Dihydroxytoluene + Oxygen <=> 2-Hydroxy-6-keto-2,4-heptadienoate (R04089, EC 1.13.11.2). Catalysed by catechol 2,3-dioxygenase: CBP36_01170.
2-Hydroxy-5-carboxymethylmuconate semialdehyde => 5-Carboxymethyl-2-hydroxymuconate. 2-Hydroxy-5-carboxymethylmuconate semialdehyde + NADP+ + H2O <=> 5-Carboxymethyl-2-hydroxymuconate + NADPH + H+ (R04419, EC 1.1.1.312). Catalysed by 2-hydroxy-4-carboxymuconate semialdehyde hemiacetal dehydrogenase: CBP36_05705, CBP36_20295.
epsilon-Caprolactone => 6-Hydroxyhexanoic acid. epsilon-Caprolactone + H2O <=> 6-Hydroxyhexanoic acid (R03751, EC 3.1.1.17). Catalysed by gluconolactonase: CBP36_06330.
3-Vinylcatechol => 2-Hydroxy-6-oxoocta-2,4,7-trienoate. 3-Vinylcatechol + Oxygen <=> 2-Hydroxy-6-oxoocta-2,4,7-trienoate (R05404, EC 1.13.11.2). Catalysed by catechol 2,3-dioxygenase: CBP36_01170.
2-Hydroxy-6-oxoocta-2,4,7-trienoate => Acrylic acid + 2-Hydroxy-2,4-pentadienoate. 2-Hydroxy-6-oxoocta-2,4,7-trienoate + H2O <=> 2-Hydroxy-2,4-pentadienoate + Acrylic acid (R05362, EC 3.7.1.9). Catalysed by 2-hydroxymuconate-semialdehyde hydrolase: CBP36_01195, CBP36_05920.
3-(3-Hydroxyphenyl)propanoic acid => 3-(2,3-Dihydroxyphenyl)propanoate. 3-(3-Hydroxyphenyl)propanoic acid + Oxygen + NADH + H+ <=> 3-(2,3-Dihydroxyphenyl)propanoate + H2O + NAD+ (R06786, EC 1.14.13.127). Catalysed by 3-(3-hydroxy-phenyl)propionate hydroxylase: CBP36_04585, CBP36_10160, CBP36_12430.
3-(2,3-Dihydroxyphenyl)propanoate => 2-Hydroxy-6-oxonona-2,4-diene-1,9-dioate. 3-(2,3-Dihydroxyphenyl)propanoate + Oxygen <=> 2-Hydroxy-6-oxonona-2,4-diene-1,9-dioate (R04376, EC 1.13.11.16). Catalysed by 2,3-dihydroxyphenylpropionate 1,2-dioxygenase: CBP36_10165.
Phenylpropanoate => cis-3-(Carboxy-ethyl)-3,5-cyclo-hexadiene-1,2-diol. Phenylpropanoate + Oxygen + NADH + H+ <=> cis-3-(Carboxy-ethyl)-3,5-cyclo-hexadiene-1,2-diol + NAD+ (R06782, EC 1.14.12.19). Catalysed by 3-phenylpropionate/trans-cinnamate dioxygenase ferredoxin reductase component: CBP36_05895, CBP36_20885.
1-Hydroxymethylnaphthalene => 1-Naphthaldehyde. 1-Hydroxymethylnaphthalene + NAD+ <=> 1-Naphthaldehyde + NADH + H+ (R06917, EC 1.1.1.1). Catalysed by S-(hydroxymethyl)glutathione dehydrogenase / alcohol dehydrogenase: CBP36_06710.
(2-Naphthyl)methanol => 2-Naphthaldehyde. (2-Naphthyl)methanol + NAD+ <=> 2-Naphthaldehyde + NADH + H+ (R06927, EC 1.1.1.1). Catalysed by S-(hydroxymethyl)glutathione dehydrogenase / alcohol dehydrogenase: CBP36_06710.

Modules complete in this genome:
Trans-cinnamate degradation, trans-cinnamate => acetyl-CoA (M00545)
Catechol ortho-cleavage, catechol => 3-oxoadipate (M00568)
Catechol meta-cleavage, catechol => acetyl-CoA / 4-methylcatechol => propanoyl-CoA (M00569)
